One subsystem of 1307428.4 (emmamglass/Bacterial_Pathogens_GENRE_Database), a genome-scale metabolic model of Fusobacterium nucleatum subsp. nucleatum ChDC F316: 11 reactions and 8 genes.
The model file names no subsystems; reactions are grouped by the subsystem or pathway that their identifiers have in BiGG, VMH, KEGG or MetaCyc, so a group may be only a fragment of its pathway.
Gene identifiers with a prefix, such as fnu:FN2107, appear to be sequence matches in KEGG and can belong to other species.

- Galactose + ATP <=> D-Galactose 1-phosphate + ADP + H+ in the cytosol. ATP:D-galactose 1-phosphotransferase (EC 2.7.1.6), encoded by fnu:FN2107.
- UDP-glucose + D-Galactose 1-phosphate <=> UDP-galactose + Glucose-1-phosphate in the cytosol. UDPglucose:alpha-D-galactose-1-phosphate uridylyltransferase (EC 2.7.7.12), encoded by fnu:FN2108.
- UDP-glucose <=> UDP-galactose in the cytosol. 4-epimerase (EC 5.1.3.2), encoded by fnu:FN0378 or fnt:HMPREF0405_01583 or ftu:FTT_1462c.
- N-Acetyl-beta-D-galactosamine + Protein N-pros-phosphohistidine <=> N-Acetyl-D-galactosamine 6-phosphate + Protein histidine in the cytosol. Protein-N(pai)-phosphohistidine:N-Acetyl-D-galactosamine N(pai)-phosphotransferase (EC 2.7.1.69), encoded by cbut:ATN24_03465.
- Stachyose + H2O <=> Manninotriose + D-Fructose in the cytosol. Stachyose Fructohydrolase (EC 3.2.1.26), encoded by fhw:RN87_09490.
- H2O + Sucrose <=> D-Fructose + ALPHA-D-GLUCOSE in the cytosol. Sucrose Alpha-Glucohydrolase (EC 3.2.1.10, 3.2.1.20, 3.2.1.26), encoded by fhw:RN87_09490.
- Melitose + H2O <=> Melibiose + D-Fructose in the cytosol. Raffinose Fructohydrolase (EC 3.2.1.26), encoded by fhw:RN87_09490.
- D-Tagatose 6-phosphate + CTP <=> D-Tagatose 1,6-biphosphate + H+ + CDP in the cytosol. CTP:D-Tagatose 6-phosphate 1-phosphotransferase (EC 2.7.1.11), encoded by fnu:FN0410.
- ITP + D-Tagatose 6-phosphate <=> IDP + H+ + D-Tagatose 1,6-biphosphate in the cytosol. ITP:D-Tagatose 6-phosphate 1-phosphotransferase (EC 2.7.1.11), encoded by fnu:FN0410.
- UTP + D-Tagatose 6-phosphate <=> UDP + H+ + D-Tagatose 1,6-biphosphate in the cytosol. UTP:D-Tagatose 6-phosphate 1-phosphotransferase (EC 2.7.1.11), encoded by fnu:FN0410.
- ATP + D-Tagatose 6-phosphate <=> ADP + H+ + D-Tagatose 1,6-biphosphate in the cytosol. ATP:D-tagatose-6-phosphate 1-phosphotransferase (EC 2.7.1.11, 2.7.1.144, 2.7.1.56), encoded by fnu:FN0410.

Genes: fnu:FN2107, fnu:FN0378, fnt:HMPREF0405_01583, ftu:FTT_1462c, fnu:FN2108, cbut:ATN24_03465, fhw:RN87_09490, fnu:FN0410

Subsystem: Galactose metabolism